376_genome (pavan-kumar-s/community_modelling): glucosinolate biosynthesis from dihomomethionine
Organism: an organism or community that the file does not name
7 reactions and 4 genes.

1. L-Cysteine hydrogen-sulfide-lyase (deaminating; pyruvate-forming), EC 4.4.1.13, 4.4.1.6, 4.4.1.8
   H2O + L-Cysteine -> Pyruvate + H+ + NH3 + H2S  (cytosol)
   Genes: NODE_1_1517987_1516686 or NODE_2_1080454_1079300 or NODE_6_289448_290605 or NODE_7_21179_22393

2. L-Cystine L-Cysteine-lyase (deaminating), EC 4.4.1.13, 4.4.1.6, 4.4.1.8
   H2O + L-Cystine <-> Pyruvate + NH3 + Thiocysteine  (cytosol)
   Genes: NODE_1_1517987_1516686 or NODE_2_1080454_1079300 or NODE_6_289448_290605 or NODE_7_21179_22393

3. Cystathionine L-homocysteine-lyase (deaminating), EC 4.4.1.13, 4.4.1.6, 4.4.1.8
   H2O + Cystathionine -> Pyruvate + NH3 + Homocysteine  (cytosol)
   Genes: NODE_1_1517987_1516686 or NODE_2_1080454_1079300 or NODE_6_289448_290605 or NODE_7_21179_22393

4. Selenocystathionine L-homocysteine-lyase (deaminating), EC 4.4.1.13, 4.4.1.6, 4.4.1.8
   H2O + Selenocystathionine -> Pyruvate + NH3 + Selenohomocysteine  (cytosol)
   Genes: NODE_1_1517987_1516686 or NODE_2_1080454_1079300 or NODE_6_289448_290605 or NODE_7_21179_22393

5. S-Alkyl-L-cysteine alkylthiol-lyase (deaminating), EC 4.4.1.13, 4.4.1.6, 4.4.1.8
   H+ + H2O + S-Alkyl-L-cysteine -> Pyruvate + NH3 + Alkyl thiol  (cytosol)
   Genes: NODE_1_1517987_1516686 or NODE_2_1080454_1079300 or NODE_6_289448_290605 or NODE_7_21179_22393

6. RS-CH2-CH(NH3+)COO- thiol-lyase (deaminating), EC 4.4.1.13, 4.4.1.6, 4.4.1.8
   H+ + H2O + S-Aryl-L-cysteine -> Pyruvate + NH3 + RSH  (cytosol)
   Genes: NODE_1_1517987_1516686 or NODE_2_1080454_1079300 or NODE_6_289448_290605 or NODE_7_21179_22393

7. L-cystathionine L-homocysteine-lyase (deaminating; pyruvate-forming), EC 4.4.1.13, 4.4.1.6, 4.4.1.8
   H2O + (2R)-2-azaniumyl-4-{[(2R)-2-azaniumyl-2-carboxylatoethyl]sulfanyl}butanoate -> Pyruvate + NH3 + Homocysteine  (cytosol)
   Genes: NODE_1_1517987_1516686 or NODE_2_1080454_1079300 or NODE_6_289448_290605 or NODE_7_21179_22393

Genes: NODE_1_1517987_1516686, NODE_2_1080454_1079300, NODE_6_289448_290605, NODE_7_21179_22393